One subsystem of AGORA 1.03 Bifidobacterium scardovii JCM 12489 = DSM 13734, a genome-scale metabolic model of Bifidobacterium scardovii JCM 12489 = DSM 13734: 8 reactions and 12 genes.

1. 2-Hydroxybutyrate:NAD+ Oxidoreductase, EC 1.1.1.27
   2-Hydroxybutyrate + Nicotinamide adenine dinucleotide ⇌ 2-Oxobutanoate + proton + Nicotinamide adenine dinucleotide - reduced  (cytosol)
   Genes: g.239975.CDS.2578 or g.239975.CDS.1945

2. 2-Oxobutanoate formate lyase, EC 2.3.1, 2.3.1.54
   2-Oxobutanoate + Coenzyme A → Formate + Propanoyl-CoA  (cytosol)
   Genes: g.239975.CDS.432

3. Phosphate acetyltransferase, EC 2.3.1.222, 2.3.1.8
   hydrogenphosphate + Propanoyl-CoA → Coenzyme A + Propanoyl phosphate  (cytosol)
   Genes: g.239975.CDS.1418 or g.239975.CDS.1222

4. Propionate kinase, EC 2.7.2.15
   ADP + Propanoyl phosphate ⇌ ATP + propionate  (cytosol)
   Genes: g.239975.CDS.1351

5. S 2 Methyl 3 oxopropanoyl CoA pyruvate carboxyltransferase
   (S)-methylmalonyl-CoA(5-) + pyruvate ⇌ Oxaloacetate + Propanoyl-CoA  (cytosol)
   Genes: g.239975.CDS.1732

6. Malonyl CoA pyruvate carboxytransferase
   Malonyl-CoA + pyruvate ⇌ Acetyl-CoA + Oxaloacetate  (cytosol)
   Genes: g.239975.CDS.1732

7. Acetoacetyl Coenzyme A:Acetate Coa-Transferase, EC 6.2.1.16
   acetoacetate + ATP + Coenzyme A → Acetoacetyl-CoA + AMP + Diphosphate  (cytosol)
   Genes: (g.239975.CDS.2405 or g.239975.CDS.634 or g.239975.CDS.365 or g.239975.CDS.1515) and unknown gene

8. 3-Oxopropanoate:NADP+ oxidoreductase (decarboxylating, CoA-acetylating)
   Coenzyme A + 3-oxopropanoate + Nicotinamide adenine dinucleotide phosphate ⇌ proton + Malonyl-CoA + Nicotinamide adenine dinucleotide phosphate - reduced  (cytosol)
   Genes: g.239975.CDS.501

Subsystem: Propanoate metabolism